Cardiolipin Biosynthesis CL(i-13:0/a-15:0/a-13:0/i-12:0) (SMP0055610, PW056527)

Organism: Homo sapiens
Category: Disease

Steps
1. NADH + Dihydroxyacetone phosphate + Hydrogen Ion => NAD + Glycerol 3-phosphate; enzyme: Glycerol-3-phosphate dehydrogenase [NAD(+)], cytoplasmic (GPD1)
2. Isotridecanoyl-CoA + Glycerol 3-phosphate => Coenzyme A + LPA(i-13:0/0:0); enzyme: Glycerol-3-phosphate acyltransferase 1, mitochondrial (GPAM)
3. LPA(i-13:0/0:0) + Anteisopentadecanoyl-CoA => Coenzyme A + PA(i-13:0/a-15:0); enzyme: 1-acyl-sn-glycerol-3-phosphate acyltransferase epsilon (AGPAT5)
4. Cytidine triphosphate + PA(i-13:0/a-15:0) => CDP-DG(i-13:0/a-15:0) + Pyrophosphate; enzyme: Phosphatidate cytidylyltransferase 2 (CDS2); EC 2.7.7.41
5. CDP-DG(i-13:0/a-15:0) + Glycerol 3-phosphate => PGP(i-13:0/a-15:0) + Cytidine monophosphate; enzyme: CDP-diacylglycerol--glycerol-3-phosphate 3-phosphatidyltransferase, mitochondrial (PGS1); EC 2.7.8.5
6. PGP(i-13:0/a-15:0) + Water => PG(i-13:0/a-15:0) + Phosphate; enzyme: Phosphatidylglycerophosphatase and protein-tyrosine phosphatase 1 (PTPMT1)
7. CDP-DG(a-13:0/i-12:0) + PG(i-13:0/a-15:0) => Cytidine monophosphate + CL(i-13:0/a-15:0/a-13:0/i-12:0); enzyme: Cardiolipin synthase (CRLS1)

Linked pathways
Glycolysis via Dihydroxyacetone phosphate

Proteins
Phosphatidate cytidylyltransferase 2 (CDS2, O95674); Cardiolipin synthase (CRLS1, Q9UJA2); CDP-diacylglycerol--glycerol-3-phosphate 3-phosphatidyltransferase, mitochondrial (PGS1, Q32NB8); Glycerol-3-phosphate acyltransferase 1, mitochondrial (GPAM, Q9HCL2); Glycerol-3-phosphate dehydrogenase [NAD(+)], cytoplasmic (GPD1, P21695); Phosphatidylglycerophosphatase and protein-tyrosine phosphatase 1 (PTPMT1, Q8WUK0); 1-acyl-sn-glycerol-3-phosphate acyltransferase epsilon (AGPAT5, Q9NUQ2)

Metabolites
Anteisopentadecanoyl-CoA; CDP-DG(a-13:0/i-12:0); CDP-DG(i-13:0/a-15:0); CL(i-13:0/a-15:0/a-13:0/i-12:0); Coenzyme A; Cytidine monophosphate; Cytidine triphosphate; Dihydroxyacetone phosphate; Glycerol 3-phosphate; Hydrogen Ion; Isotridecanoyl-CoA; LPA(i-13:0/0:0); NAD; NADH; PA(i-13:0/a-15:0); PG(i-13:0/a-15:0); PGP(i-13:0/a-15:0); Phosphate; Pyrophosphate; Water

Description
Cardiolipin (CL) is an important component of the inner mitochondrial membrane where it constitutes about 20% of the total lipid composition. It is essential for the optimal function of numerous enzymes that are involved in mitochondrial energy metabolism. (Wikipedia) Cardiolipin biosynthesis occurs mainly in the mitochondria, but there also exists an alternative synthesis route for CDP-diacylglycerol that takes place in the endoplasmic reticulum. This second route may supplement this pathway. All membrane-localized enzymes are coloured dark green in the image. First, dihydroxyacetone phosphate (or glycerone phosphate) from glycolysis is used by the cytosolic enzyme glycerol-3-phosphate dehydrogenase [NAD(+)] to synthesize sn-glycerol 3-phosphate. Second, the mitochondrial outer membrane enzyme glycerol-3-phosphate acyltransferase esterifies an acyl-group to the sn-1 position of sn-glycerol 3-phosphate to form 1-acyl-sn-glycerol 3-phosphate (lysophosphatidic acid or LPA). Third, the enzyme 1-acyl-sn-glycerol-3-phosphate acyltransferase converts LPA into phosphatidic acid (PA or 1,2-diacyl-sn-glycerol 3-phosphate) by esterifying an acyl-group to the sn-2 position of the glycerol backbone. PA is then transferred to the inner mitochondrial membrane to continue cardiolipin synthesis. Fourth, magnesium-dependent phosphatidate cytidylyltransferase catalyzes the conversion of PA into CDP-diacylglycerol. Fifth, CDP-diacylglycerol--glycerol-3-phosphate 3-phosphatidyltransferase synthesizes phosphatidylglycerophosphate (PGP). Sixth, phosphatidylglycerophosphatase and protein-tyrosine phosphatase dephosphorylates PGP to form phosphatidylglycerol (PG). Last, cardiolipin synthase catalyzes the synthesis of cardiolipin by transferring a phosphatidyl group from a second CDP-diacylglycerol to PG. It requires a divalent metal cation cofactor. Newly synthesized cardiolipins undergo remodeling, a process carried out by the enzyme tafazzin. A mutated tafazzin gene disrupts this post-synthetic remodeling and causes Barth syndrome (BTHS), an X-linked human disease (PMID: 16973164). BTHS patients seem to lack acyl specificity and consequently, many potential cardiolipin species can exist (PMID: 16226238).

References
PMID 16678169, PMID 21173190, PMID 22409430, PMID 18238778, PMID 16460752, PMID 24549054, PMID 7772607, PMID 14702039, PMID 17974005